Pathway: Pantothenate and CoA biosynthesis - Acidovorax sp. JMULE5
KEGG pathway aciv00770
Organism: Acidovorax sp. JMULE5 (Prokaryotes > Bacteria > Betaproteobacteria > Acidovorax)
Genes are placed on KEGG's reference pathway by orthology. The organism may not use every step.
Only part of this genome's gene assignments is listed here.
Class: Metabolism > Metabolism of cofactors and vitamins

[Reactions]
* 3-Methyl-2-oxobutanoic acid => 2-Dehydropantoate. 5,10-Methylenetetrahydrofolate + 3-Methyl-2-oxobutanoic acid + H2O <=> Tetrahydrofolate + 2-Dehydropantoate (R01226, EC 2.1.2.11). Catalysed by 3-methyl-2-oxobutanoate hydroxymethyltransferase: panB (EXV95_22880).
* D-4'-Phosphopantothenate => (R)-4'-Phosphopantothenoyl-L-cysteine. CTP + D-4'-Phosphopantothenate + L-Cysteine <=> CMP + Diphosphate + (R)-4'-Phosphopantothenoyl-L-cysteine (R04231, EC 6.3.2.5). Catalysed by phosphopantothenoylcysteine decarboxylase / phosphopantothenate---cysteine ligase: coaBC (EXV95_08835).
* (R)-4'-Phosphopantothenoyl-L-cysteine => Pantetheine 4'-phosphate. (R)-4'-Phosphopantothenoyl-L-cysteine <=> Pantetheine 4'-phosphate + CO2 (R03269, EC 4.1.1.36). Catalysed by phosphopantothenoylcysteine decarboxylase / phosphopantothenate---cysteine ligase: coaBC.
* L-Valine <=> 3-Methyl-2-oxobutanoic acid. L-Valine + 2-Oxoglutarate <=> 3-Methyl-2-oxobutanoic acid + L-Glutamate (R01214, EC 2.6.1.42). Catalysed by branched-chain amino acid aminotransferase: EXV95_17975.
* CoA + Apo-[acyl-carrier protein] => Acyl-carrier protein + Adenosine 3',5'-bisphosphate. CoA + Apo-[acyl-carrier protein] <=> Adenosine 3',5'-bisphosphate + Acyl-carrier protein (R01625, EC 2.7.8.7). Catalysed by holo-[acyl-carrier protein] synthase: EXV95_09555.
* Pyruvate => (S)-2-Acetolactate. (S)-2-Acetolactate + CO2 <=> 2 Pyruvate (R00226, EC 2.2.1.6). Catalysed by acetolactate synthase I/II/III large subunit: EXV95_02320; acetolactate synthase I/III small subunit: ilvN (EXV95_02325).
* (S)-2-Acetolactate => (R)-2,3-Dihydroxy-3-methylbutanoate. (R)-2,3-Dihydroxy-3-methylbutanoate + NADP+ <=> (S)-2-Acetolactate + NADPH + H+ (R04439, EC 1.1.1.86). Catalysed by ketol-acid reductoisomerase: ilvC (EXV95_02330).
* (R)-2,3-Dihydroxy-3-methylbutanoate => 3-Methyl-2-oxobutanoic acid. (R)-2,3-Dihydroxy-3-methylbutanoate <=> 3-Methyl-2-oxobutanoic acid + H2O (R04441, EC 4.2.1.9). Catalysed by dihydroxy-acid dehydratase: ilvD (EXV95_01160).
* 5,6-Dihydrouracil <=> Uracil. 5,6-Dihydrouracil + NAD+ <=> Uracil + NADH + H+ (R00977, EC 1.3.1.1). Catalysed by dihydropyrimidine dehydrogenase (NAD+) subunit PreA: preA (EXV95_21630).
* 5,6-Dihydrouracil => 3-Ureidopropionate. 5,6-Dihydrouracil + H2O <=> 3-Ureidopropionate (R02269, EC 3.5.2.2). Catalysed by dihydropyrimidinase: hydA (EXV95_21640).

[Modules complete in this genome]
* Valine/isoleucine biosynthesis, pyruvate => valine / 2-oxobutanoate => isoleucine (M00019)
* Pyrimidine degradation, uracil => beta-alanine, thymine => 3-aminoisobutanoate (M00046)
* Pantothenate biosynthesis, valine/L-aspartate => pantothenate (M00119)
* Coenzyme A biosynthesis, pantothenate => CoA (M00120)
